Reactions with no subsystem in Staphylococcus lugdunensis HKU09 01
Subsystem of EMBL GEMs Staphylococcus lugdunensis HKU09 01, a genome-scale metabolic model of Staphylococcus lugdunensis HKU09 01. It holds 6 reactions and 4 genes.

1. NAD(P)H-flavin oxidoreductase (FLDO), EC 1.5.1.39
   Reduced FMN + NADP+ → FMN + H+ + NADPH  (cytosol)
   Genes: AL499_RS05605

2. Hydroxymethylglutaryl CoA synthase (ir) (HMGCOASi), EC 2.3.3.10
   Acetoacetyl-CoA + Acetyl-CoA + H2O → CoA + H+ + Hydroxymethylglutaryl CoA  (cytosol)
   Genes: WP_002478597.1

3. Hydroxymethylglutaryl CoA reductase (ir) (HMGCOARi), EC 1.1.1.34
   2 H+ + 2 NADPH + Hydroxymethylglutaryl CoA → CoA + 2 NADP+ + R Mevalonate  (cytosol)
   Genes: AL499_RS08850

4. HOPNTAL3, EC 4.1.3.39
   4-Hydroxy-2-oxopentanoate → Acetaldehyde + Pyruvate  (cytosol)

5. Acetohydroxy acid isomeroreductase (KARA1i), EC 1.1.1.86
   (S)-2-Acetolactate + H+ + NADPH → (R)-2,3-Dihydroxy-3-methylbutanoate + NADP+  (cytosol)
   Genes: ilvC

6. Biomass reaction (Growth)
   0.000215957 10-Formyltetrahydrofolate + 0.497466 L-Alanine + 0.000215957 S-Adenosyl-L-methionine + 0.286451 L-Arginine + 0.233442 L-Asparagine + 0.233442 L-Aspartate + 52.4155 ATP + 0.00504062 Calcium + 0.00504062 Chloride + 0.000557809 CoA + 9.68419e-05 Co2+ + 0.129292 CTP + 0.000686609 Cu2+ + 0.0886878 L-Cysteine + 0.0253397 DATP + 0.0261638 DCTP + 0.0261638 DGTP + 0.0253397 DTTP + 0.000215957 FAD + 0.00650293 Fe2+ + 0.00756142 Fe3+ + 0.254849 L-Glutamine + 0.254849 L-Glutamate + 0.59329 Glycine + 0.208303 GTP + 47.0666 H2O + 0.0917461 L-Histidine + 0.281354 L-Isoleucine + 0.189029 Potassium + 0.436303 L-Leucine + 0.332324 L-Lysine + 0.148832 L-Methionine + 0.00840103 Magnesium + 0.000215957 5,10-Methylenetetrahydrofolate + 0.000669178 Mn2+ + 9.68419e-05 Menaquinol 8 + 0.00177318 NAD+ + 0.000432883 NADP+ + 0.179414 L-Phenylalanine + 0.214074 L-Proline + 0.000215957 Pyridoxal 5'-phosphate + 0.000215957 Riboflavin + 0.208977 L-Serine + 0.004201 Sulfate + 0.000215957 5,6,7,8-Tetrahydrofolate + 0.000215957 Thiamine diphosphate + 0.245675 L-Threonine + 0.0550478 L-Tryptophan + 0.133541 L-Tyrosine + 0.0968419 Undecaprenyl-diphospho-N-acetylmuramoyl-(N-acetylglucosamine)-L-ala-D-glu-meso-2,6-diaminopimeloyl-D-ala-D-ala + 0.139553 UTP + 0.409798 L-Valine + 0.000330231 Zinc → 52.2462 ADP + 52.2462 H+ + 52.242 Phosphate + 0.749462 Diphosphate  (cytosol)

Genes: AL499_RS05605, AL499_RS08850, WP_002478597.1, ilvC